myb71 (jotech/gapseq): trans-cinnamoyl-CoA biosynthesis
Organism: an organism or community that the file does not name
3 reactions and 2 genes.

reaction | equation | compartment | EC | gene rule | PMID
rxn00495_c0: L-phenylalanine ammonia-lyase (trans-cinnamate-forming) | L-Phenylalanine => NH3 + (E)-Cinnamate | cytosol | 4.3.1.23, 4.3.1.25 | MYb71_1_1971 | -
rxn01613_c0: trans-Cinnamate:CoA ligase (AMP-forming) | ATP + CoA + (E)-Cinnamate => PPi + H+ + AMP + Cinnamoyl-CoA | cytosol | 6.2.1.12 | MYb71_2_2101 | -
rxn00530_c0: L-tyrosine ammonia-lyase (trans-p-hydroxycinnamate-forming) | L-Tyrosine => NH3 + 4-Coumarate | cytosol | 4.3.1.23, 4.3.1.25 | MYb71_1_1971 | -